AGORA2 Escherichia coli KTE82: Steroid metabolism
Organism: Escherichia coli KTE82
3 reactions and 5 genes.

reaction | equation | compartment | EC | gene rule | PMID
CE5166OR: 3alpha,7alpha,24-trihydroxy-5beta-cholestanoyl-CoA oxidoreductase (NAD) | 25(S)-trihydroxycoprostanoyl-CoA + NAD+ <=> 3a,7a-Dihydroxy-5b-24-oxocholestanoyl-CoA + H+ + NADH | cytosol | - | WGM_RS11085 or WGM_RS03690 | -
DOCTNKI: 11-Deoxycorticosterone ketol-isomerase | 11-deoxycorticosterone <=> 20-Hydroxy-3-oxopregn-4-en-21-al | cytosol | - | WGM_RS08965 or WP_000724167.1 | -
HMR_1933: 20Alpha-Hydroxycholesterol, Hydrogen-Donor:Oxygen Oxidoreductase (17-Alpha-Hydroxylating) | 20-hydroxycholesterol + H+ + NADPH + O2 => 17Alpha,20Alpha-Dihydroxycholesterol + H2O + NADP+ | cytosol | 1.14.99.9 | WP_000105636.1 | -